Pathway: Metabolic pathways - Austwickia sp. Fred_18-Q3-R57-64_BATAC.85v2 (part 1 of 7)
KEGG pathway aus01100
Organism: Austwickia sp. Fred_18-Q3-R57-64_BATAC.85v2 (Prokaryotes > Bacteria > Actinomycetota > Austwickia)
Genes are placed on KEGG's reference pathway by orthology. The organism may not use every step.
Class: Pathway map

## Citrate cycle (TCA cycle, Krebs cycle) (module M00009, complete in this genome)
(1) Acetyl-CoA + Oxaloacetate <=> Citrate. Citrate + CoA <=> Acetyl-CoA + H2O + Oxaloacetate (R00351, EC 2.3.3.1). Catalysed by citrate synthase: IPK37_03265, IPK37_05245, IPK37_06230, IPK37_12160.
(2) Citrate <=> Isocitrate. Citrate <=> cis-Aconitate + H2O (R01325, EC 4.2.1.3). Catalysed by aconitate hydratase: IPK37_18730. Then: Isocitrate <=> cis-Aconitate + H2O (R01900, EC 4.2.1.3). Catalysed by aconitate hydratase: IPK37_18730. Alternatively: Citrate <=> Isocitrate (R01324, EC 4.2.1.3). Catalysed by aconitate hydratase: IPK37_18730.
(3) Isocitrate <=> 2-Oxoglutarate. Isocitrate + NADP+ <=> Oxalosuccinate + NADPH + H+ (R01899, EC 1.1.1.42). Catalysed by isocitrate dehydrogenase: IPK37_02330. Then: Oxalosuccinate <=> 2-Oxoglutarate + CO2 (R00268, EC 1.1.1.42). Catalysed by isocitrate dehydrogenase: IPK37_02330. Alternatively: Isocitrate + NADP+ <=> 2-Oxoglutarate + CO2 + NADPH + H+ (R00267, EC 1.1.1.42). Catalysed by isocitrate dehydrogenase: IPK37_02330.
(4) 2-Oxoglutarate + Enzyme N6-(lipoyl)lysine => [Dihydrolipoyllysine-residue succinyltransferase] S-succinyldihydrolipoyllysine. 2-Oxoglutarate + Thiamin diphosphate <=> 3-Carboxy-1-hydroxypropyl-ThPP + CO2 (R00621, EC 1.2.4.2). Catalysed by multifunctional 2-oxoglutarate metabolism enzyme: IPK37_01925. Then: 3-Carboxy-1-hydroxypropyl-ThPP + Enzyme N6-(lipoyl)lysine <=> [Dihydrolipoyllysine-residue succinyltransferase] S-succinyldihydrolipoyllysine + Thiamin diphosphate (R03316, EC 1.2.4.2). Catalysed by multifunctional 2-oxoglutarate metabolism enzyme: IPK37_01925. Alternatively: 2-Oxoglutarate + Enzyme N6-(lipoyl)lysine <=> [Dihydrolipoyllysine-residue succinyltransferase] S-succinyldihydrolipoyllysine + CO2 (R01700, EC 1.2.4.2). Catalysed by multifunctional 2-oxoglutarate metabolism enzyme: IPK37_01925.
(5) [Dihydrolipoyllysine-residue succinyltransferase] S-succinyldihydrolipoyllysine => Succinyl-CoA + Enzyme N6-(dihydrolipoyl)lysine. Succinyl-CoA + Enzyme N6-(dihydrolipoyl)lysine <=> CoA + [Dihydrolipoyllysine-residue succinyltransferase] S-succinyldihydrolipoyllysine (R02570, EC 2.3.1.61). Catalysed by multifunctional 2-oxoglutarate metabolism enzyme: IPK37_01925.
(6) Enzyme N6-(dihydrolipoyl)lysine <=> Enzyme N6-(lipoyl)lysine. Enzyme N6-(dihydrolipoyl)lysine + NAD+ <=> Enzyme N6-(lipoyl)lysine + NADH + H+ (R07618, EC 1.8.1.4). Catalysed by dihydrolipoyl dehydrogenase: lpdA (IPK37_14050), lpdA (IPK37_18385).
Alternative to steps 4-5: 2-Oxoglutarate <=> Succinyl-CoA. 2 Reduced ferredoxin + Succinyl-CoA + CO2 + 2 H+ <=> 2 Oxidized ferredoxin + 2-Oxoglutarate + CoA (R01197, EC 1.2.7.11, 1.2.7.3). Catalysed by 2-oxoglutarate/2-oxoacid ferredoxin oxidoreductase subunit alpha: IPK37_13015, IPK37_15825; 2-oxoglutarate/2-oxoacid ferredoxin oxidoreductase subunit beta: IPK37_13010, IPK37_15820; 2-oxoglutarate ferredoxin oxidoreductase subunit delta: IPK37_15830; 2-oxoglutarate ferredoxin oxidoreductase subunit gamma: IPK37_15815.
(7) Succinyl-CoA <=> Succinate. ATP + Succinate + CoA <=> ADP + Orthophosphate + Succinyl-CoA (R00405, EC 6.2.1.5). Catalysed by succinyl-CoA synthetase alpha subunit: sucD (IPK37_02520); succinyl-CoA synthetase beta subunit: sucC (IPK37_02525). Alternatively: Succinyl-CoA + Acetate <=> Acetyl-CoA + Succinate (R10343, EC 2.8.3.18). Catalysed by succinyl-CoA:acetate CoA-transferase: IPK37_18070.
(8) Succinate <=> Fumarate. Quinone + Succinate <=> Hydroquinone + Fumarate (R02164, EC 1.3.5.1). Catalysed by succinate dehydrogenase flavoprotein subunit: IPK37_12515; succinate dehydrogenase iron-sulfur subunit: IPK37_12520; succinate dehydrogenase cytochrome b subunit: IPK37_12510.
(9) Fumarate <=> (S)-Malate. (S)-Malate <=> Fumarate + H2O (R01082, EC 4.2.1.2). Catalysed by fumarate hydratase, class I: IPK37_13485.
(10) (S)-Malate <=> Oxaloacetate. (S)-Malate + NAD+ <=> Oxaloacetate + NADH + H+ (R00342, EC 1.1.1.37). Catalysed by malate dehydrogenase: IPK37_02370.

## Pentose phosphate pathway (Pentose phosphate cycle) (module M00004, complete in this genome)
(1) beta-D-Glucose 6-phosphate <=> D-Glucono-1,5-lactone 6-phosphate. beta-D-Glucose 6-phosphate + NADP+ <=> D-Glucono-1,5-lactone 6-phosphate + NADPH + H+ (R02736, EC 1.1.1.363, 1.1.1.49). Catalysed by glucose-6-phosphate 1-dehydrogenase: IPK37_17960. Alternatively: beta-D-Glucose 6-phosphate + NAD+ <=> D-Glucono-1,5-lactone 6-phosphate + NADH + H+ (R10907, EC 1.1.1.363). Catalysed by glucose-6-phosphate 1-dehydrogenase: IPK37_17960.
(2) D-Glucono-1,5-lactone 6-phosphate <=> 6-Phospho-D-gluconate. D-Glucono-1,5-lactone 6-phosphate + H2O <=> 6-Phospho-D-gluconate (R02035, EC 3.1.1.31). Catalysed by 6-phosphogluconolactonase: pgl (IPK37_16350).
(3) 6-Phospho-D-gluconate <=> D-Ribulose 5-phosphate. 6-Phospho-D-gluconate + NADP+ <=> D-Ribulose 5-phosphate + CO2 + NADPH + H+ (R01528, EC 1.1.1.44). Catalysed by 6-phosphogluconate dehydrogenase: gnd (IPK37_07140). Alternatively: 6-Phospho-D-gluconate + NAD+ <=> D-Ribulose 5-phosphate + CO2 + NADH + H+ (R10221, EC 1.1.1.343). Catalysed by 6-phosphogluconate dehydrogenase: gnd.
(4) D-Ribulose 5-phosphate <=> D-Xylulose 5-phosphate (R01529, EC 5.1.3.1). Catalysed by ribulose-phosphate 3-epimerase: rpe (IPK37_19320).
(5) From the product of step 3: D-Ribulose 5-phosphate <=> D-Ribose 5-phosphate. D-Ribose 5-phosphate <=> D-Ribulose 5-phosphate (R01056, EC 5.3.1.6). Catalysed by ribose 5-phosphate isomerase B: rpiB (IPK37_09545).
(6) D-Ribose 5-phosphate + D-Xylulose 5-phosphate <=> Sedoheptulose 7-phosphate + D-Glyceraldehyde 3-phosphate. Sedoheptulose 7-phosphate + D-Glyceraldehyde 3-phosphate <=> D-Ribose 5-phosphate + D-Xylulose 5-phosphate (R01641, EC 2.2.1.1). Catalysed by transketolase: IPK37_07870, IPK37_17950.
(7) Sedoheptulose 7-phosphate + D-Glyceraldehyde 3-phosphate <=> D-Erythrose 4-phosphate + D-Fructose 6-phosphate (R08575, EC 2.2.1.2). Catalysed by transaldolase: IPK37_09415, tal (IPK37_17955).
(8) D-Erythrose 4-phosphate + D-Xylulose 5-phosphate <=> D-Fructose 6-phosphate + D-Glyceraldehyde 3-phosphate. D-Fructose 6-phosphate + D-Glyceraldehyde 3-phosphate <=> D-Erythrose 4-phosphate + D-Xylulose 5-phosphate (R01067, EC 2.2.1.1). Catalysed by transketolase: IPK37_07870, IPK37_17950.
(9) D-Fructose 6-phosphate <=> alpha-D-Glucose 6-phosphate. alpha-D-Glucose 6-phosphate <=> D-Fructose 6-phosphate (R13199, EC 5.3.1.9). Catalysed by glucose-6-phosphate isomerase: pgi (IPK37_19435).
(10) alpha-D-Glucose 6-phosphate <=> beta-D-Glucose 6-phosphate (R02739, EC 5.1.3.15, 5.3.1.9). Catalysed by glucose-6-phosphate 1-epimerase: IPK37_07680; glucose-6-phosphate isomerase: pgi.

## Valine/isoleucine biosynthesis, pyruvate => valine / 2-oxobutanoate => isoleucine (module M00019, complete in this genome)
(1) Pyruvate <=> (S)-2-Acetolactate. (S)-2-Acetolactate + CO2 <=> 2 Pyruvate (R00226, EC 2.2.1.6). Catalysed by acetolactate synthase I/II/III large subunit: IPK37_01280; acetolactate synthase I/III small subunit: ilvN (IPK37_01275).
(2) (S)-2-Acetolactate <=> 3-Hydroxy-3-methyl-2-oxobutanoic acid (R05071, EC 1.1.1.86). Catalysed by ketol-acid reductoisomerase: ilvC (IPK37_01270).
(3) 3-Hydroxy-3-methyl-2-oxobutanoic acid => (R)-2,3-Dihydroxy-3-methylbutanoate. (R)-2,3-Dihydroxy-3-methylbutanoate + NADP+ <=> 3-Hydroxy-3-methyl-2-oxobutanoic acid + NADPH + H+ (R04440, EC 1.1.1.86). Catalysed by ketol-acid reductoisomerase: ilvC.
Alternative to steps 2-3: (S)-2-Acetolactate => (R)-2,3-Dihydroxy-3-methylbutanoate. (R)-2,3-Dihydroxy-3-methylbutanoate + NADP+ <=> (S)-2-Acetolactate + NADPH + H+ (R04439, EC 1.1.1.86). Catalysed by ketol-acid reductoisomerase: ilvC.
(4) (R)-2,3-Dihydroxy-3-methylbutanoate <=> 3-Methyl-2-oxobutanoic acid. (R)-2,3-Dihydroxy-3-methylbutanoate <=> 3-Methyl-2-oxobutanoic acid + H2O (R04441, EC 4.2.1.9). Catalysed by dihydroxy-acid dehydratase: ilvD (IPK37_03905).
(5) 3-Methyl-2-oxobutanoic acid <=> L-Valine. L-Valine + 2-Oxoglutarate <=> 3-Methyl-2-oxobutanoic acid + L-Glutamate (R01214, EC 2.6.1.42). Catalysed by branched-chain amino acid aminotransferase: IPK37_01240.
(6) New starting compound: 2-Oxobutanoate <=> (S)-2-Aceto-2-hydroxybutanoate. Pyruvate + 2-Oxobutanoate <=> (S)-2-Aceto-2-hydroxybutanoate + CO2 (R08648, EC 2.2.1.6). Catalysed by acetolactate synthase I/II/III large subunit: IPK37_01280; acetolactate synthase I/III small subunit: ilvN.
(7) (S)-2-Aceto-2-hydroxybutanoate <=> (R)-3-Hydroxy-3-methyl-2-oxopentanoate (R05069, EC 1.1.1.86). Catalysed by ketol-acid reductoisomerase: ilvC.
(8) (R)-3-Hydroxy-3-methyl-2-oxopentanoate => (R)-2,3-Dihydroxy-3-methylpentanoate. (R)-2,3-Dihydroxy-3-methylpentanoate + NADP+ <=> (R)-3-Hydroxy-3-methyl-2-oxopentanoate + NADPH + H+ (R05068, EC 1.1.1.86). Catalysed by ketol-acid reductoisomerase: ilvC.
(9) (R)-2,3-Dihydroxy-3-methylpentanoate <=> (S)-3-Methyl-2-oxopentanoic acid. (R)-2,3-Dihydroxy-3-methylpentanoate <=> (S)-3-Methyl-2-oxopentanoic acid + H2O (R05070, EC 4.2.1.9). Catalysed by dihydroxy-acid dehydratase: ilvD.
(10) (S)-3-Methyl-2-oxopentanoic acid <=> L-Isoleucine. L-Isoleucine + 2-Oxoglutarate <=> (S)-3-Methyl-2-oxopentanoic acid + L-Glutamate (R02199, EC 2.6.1.42). Catalysed by branched-chain amino acid aminotransferase: IPK37_01240.

## De novo purine biosynthesis, PRPP + glutamine => IMP (module M00048, complete in this genome)
(1) 5-Phospho-alpha-D-ribose 1-diphosphate + L-Glutamine <=> 5-Phosphoribosylamine. 5-Phosphoribosylamine + Diphosphate + L-Glutamate <=> L-Glutamine + 5-Phospho-alpha-D-ribose 1-diphosphate + H2O (R01072, EC 2.4.2.14). Catalysed by amidophosphoribosyltransferase: IPK37_10685.
(2) 5-Phosphoribosylamine <=> 5'-Phosphoribosylglycinamide. ATP + 5-Phosphoribosylamine + Glycine <=> ADP + Orthophosphate + 5'-Phosphoribosylglycinamide (R04144, EC 6.3.4.13). Catalysed by phosphoribosylamine---glycine ligase: purD (IPK37_10590).
(3) 5'-Phosphoribosylglycinamide <=> 5'-Phosphoribosyl-N-formylglycinamide. 10-Formyltetrahydrofolate + 5'-Phosphoribosylglycinamide <=> Tetrahydrofolate + 5'-Phosphoribosyl-N-formylglycinamide (R04325, EC 2.1.2.2). Catalysed by phosphoribosylglycinamide formyltransferase 1: IPK37_02410.
(4) 5'-Phosphoribosyl-N-formylglycinamide <=> 2-(Formamido)-N1-(5'-phosphoribosyl)acetamidine. ATP + 5'-Phosphoribosyl-N-formylglycinamide + L-Glutamine + H2O <=> ADP + Orthophosphate + 2-(Formamido)-N1-(5'-phosphoribosyl)acetamidine + L-Glutamate (R04463, EC 6.3.5.3). Catalysed by phosphoribosylformylglycinamidine synthase subunit PurS: purS (IPK37_10605); phosphoribosylformylglycinamidine synthase subunit PurQ / glutaminase: purQ (IPK37_10610); phosphoribosylformylglycinamidine synthase subunit PurL: purL (IPK37_10615).
(5) 2-(Formamido)-N1-(5'-phosphoribosyl)acetamidine <=> Aminoimidazole ribotide. ATP + 2-(Formamido)-N1-(5'-phosphoribosyl)acetamidine <=> ADP + Orthophosphate + Aminoimidazole ribotide (R04208, EC 6.3.3.1). Catalysed by phosphoribosylformylglycinamidine cyclo-ligase: IPK37_10690.
(6) Aminoimidazole ribotide <=> 5-Carboxyamino-1-(5-phospho-D-ribosyl)imidazole. ATP + Aminoimidazole ribotide + HCO3- <=> ADP + Orthophosphate + 5-Carboxyamino-1-(5-phospho-D-ribosyl)imidazole (R07404, EC 6.3.4.18). Catalysed by 5-(carboxyamino)imidazole ribonucleotide synthase: IPK37_02085.
(7) 5-Carboxyamino-1-(5-phospho-D-ribosyl)imidazole <=> 1-(5-Phospho-D-ribosyl)-5-amino-4-imidazolecarboxylate (R07405, EC 5.4.99.18). Catalysed by 5-(carboxyamino)imidazole ribonucleotide mutase: purE (IPK37_02080).
(8) 1-(5-Phospho-D-ribosyl)-5-amino-4-imidazolecarboxylate <=> 1-(5'-Phosphoribosyl)-5-amino-4-(N-succinocarboxamide)-imidazole. ATP + 1-(5-Phospho-D-ribosyl)-5-amino-4-imidazolecarboxylate + L-Aspartate <=> ADP + Orthophosphate + 1-(5'-Phosphoribosyl)-5-amino-4-(N-succinocarboxamide)-imidazole (R04591, EC 6.3.2.6). Catalysed by phosphoribosylaminoimidazole-succinocarboxamide synthase: IPK37_10595.
(9) 1-(5'-Phosphoribosyl)-5-amino-4-(N-succinocarboxamide)-imidazole <=> 1-(5'-Phosphoribosyl)-5-amino-4-imidazolecarboxamide. 1-(5'-Phosphoribosyl)-5-amino-4-(N-succinocarboxamide)-imidazole <=> Fumarate + 1-(5'-Phosphoribosyl)-5-amino-4-imidazolecarboxamide (R04559, EC 4.3.2.2). Catalysed by adenylosuccinate lyase: purB (IPK37_08795).
(10) 1-(5'-Phosphoribosyl)-5-amino-4-imidazolecarboxamide <=> 1-(5'-Phosphoribosyl)-5-formamido-4-imidazolecarboxamide. 10-Formyltetrahydrofolate + 1-(5'-Phosphoribosyl)-5-amino-4-imidazolecarboxamide <=> Tetrahydrofolate + 1-(5'-Phosphoribosyl)-5-formamido-4-imidazolecarboxamide (R04560, EC 2.1.2.3). Catalysed by phosphoribosylaminoimidazolecarboxamide formyltransferase / IMP cyclohydrolase: purH (IPK37_02405).
(11) 1-(5'-Phosphoribosyl)-5-formamido-4-imidazolecarboxamide <=> IMP. IMP + H2O <=> 1-(5'-Phosphoribosyl)-5-formamido-4-imidazolecarboxamide (R01127, EC 3.5.4.10). Catalysed by phosphoribosylaminoimidazolecarboxamide formyltransferase / IMP cyclohydrolase: purH.

## Glycolysis (Embden-Meyerhof pathway), glucose => pyruvate (module M00001, complete in this genome)
(1) alpha-D-Glucose <=> alpha-D-Glucose 6-phosphate. ATP + alpha-D-Glucose <=> ADP + alpha-D-Glucose 6-phosphate (R01786, EC 2.7.1.2). Catalysed by glucokinase: IPK37_05465, IPK37_19020. Alternatively: Polyphosphate + alpha-D-Glucose <=> Polyphosphate + alpha-D-Glucose 6-phosphate (R02189, EC 2.7.1.63). Catalysed by polyphosphate glucokinase: IPK37_18485.
(2) alpha-D-Glucose 6-phosphate <=> D-Fructose 6-phosphate. Reaction R13199 (pgi), as in step 9 of module M00004.
(3) D-Fructose 6-phosphate <=> D-Fructose 1,6-bisphosphate. ATP + D-Fructose 6-phosphate <=> ADP + D-Fructose 1,6-bisphosphate (R00756, EC 2.7.1.11). Catalysed by 6-phosphofructokinase 1: IPK37_03475.
(4) D-Fructose 1,6-bisphosphate <=> Glycerone phosphate + D-Glyceraldehyde 3-phosphate (R01068, EC 4.1.2.13). Catalysed by fructose-bisphosphate aldolase, class II: IPK37_05475, fbaA (IPK37_10520).
(5) Glycerone phosphate <=> D-Glyceraldehyde 3-phosphate. D-Glyceraldehyde 3-phosphate <=> Glycerone phosphate (R01015, EC 5.3.1.1). Catalysed by triosephosphate isomerase (TIM): IPK37_17980.
(6) D-Glyceraldehyde 3-phosphate <=> 3-Phospho-D-glyceroyl phosphate. D-Glyceraldehyde 3-phosphate + Orthophosphate + NAD+ <=> 3-Phospho-D-glyceroyl phosphate + NADH + H+ (R01061, EC 1.2.1.12). Catalysed by glyceraldehyde 3-phosphate dehydrogenase (phosphorylating): gap (IPK37_17990).
(7) 3-Phospho-D-glyceroyl phosphate <=> 3-Phospho-D-glycerate. ATP + 3-Phospho-D-glycerate <=> ADP + 3-Phospho-D-glyceroyl phosphate (R01512, EC 2.7.2.3). Catalysed by phosphoglycerate kinase: IPK37_17985.
(8) 3-Phospho-D-glycerate <=> 2-Phospho-D-glycerate. 2-Phospho-D-glycerate <=> 3-Phospho-D-glycerate (R01518, EC 5.4.2.11). Catalysed by 2,3-bisphosphoglycerate-dependent phosphoglycerate mutase: IPK37_11230, IPK37_16940.
(9) 2-Phospho-D-glycerate <=> Phosphoenolpyruvate. 2-Phospho-D-glycerate <=> Phosphoenolpyruvate + H2O (R00658, EC 4.2.1.11). Catalysed by enolase 1/2/3: eno (IPK37_12705).
(10) Phosphoenolpyruvate <=> Pyruvate. ATP + Pyruvate <=> ADP + Phosphoenolpyruvate (R00200, EC 2.7.1.40). Catalysed by pyruvate kinase: pyk (IPK37_18275).

## Histidine biosynthesis, PRPP => histidine (module M00026, complete in this genome)
(1) 5-Phospho-alpha-D-ribose 1-diphosphate <=> 1-(5-Phospho-D-ribosyl)-ATP. 1-(5-Phospho-D-ribosyl)-ATP + Diphosphate <=> ATP + 5-Phospho-alpha-D-ribose 1-diphosphate (R01071, EC 2.4.2.17). Catalysed by ATP phosphoribosyltransferase: IPK37_19225.
(2) 1-(5-Phospho-D-ribosyl)-ATP <=> Phosphoribosyl-AMP. 1-(5-Phospho-D-ribosyl)-ATP + H2O <=> Phosphoribosyl-AMP + Diphosphate (R04035, EC 3.6.1.31). Catalysed by phosphoribosyl-ATP pyrophosphohydrolase: IPK37_19230.
(3) Phosphoribosyl-AMP <=> 5-(5-Phospho-D-ribosylaminoformimino)-1-(5-phosphoribosyl)-imidazole-4-carboxamide. Phosphoribosyl-AMP + H2O <=> 5-(5-Phospho-D-ribosylaminoformimino)-1-(5-phosphoribosyl)-imidazole-4-carboxamide (R04037, EC 3.5.4.19). Catalysed by phosphoribosyl-AMP cyclohydrolase: hisI (IPK37_18335).
(4) 5-(5-Phospho-D-ribosylaminoformimino)-1-(5-phosphoribosyl)-imidazole-4-carboxamide <=> N-(5'-Phospho-D-1'-ribulosylformimino)-5-amino-1-(5''-phospho-D-ribosyl)-4-imidazolecarboxamide (R04640, EC 5.3.1.16). Catalysed by phosphoribosyl isomerase A: priA (IPK37_00125).
(5) N-(5'-Phospho-D-1'-ribulosylformimino)-5-amino-1-(5''-phospho-D-ribosyl)-4-imidazolecarboxamide <=> D-erythro-1-(Imidazol-4-yl)glycerol 3-phosphate. N-(5'-Phospho-D-1'-ribulosylformimino)-5-amino-1-(5''-phospho-D-ribosyl)-4-imidazolecarboxamide + L-Glutamine <=> D-erythro-1-(Imidazol-4-yl)glycerol 3-phosphate + 1-(5'-Phosphoribosyl)-5-amino-4-imidazolecarboxamide + L-Glutamate (R04558, EC 4.3.2.10). Catalysed by imidazole glycerol-phosphate synthase subunit HisF: hisF (IPK37_19195); imidazole glycerol-phosphate synthase subunit HisH: hisH (IPK37_00130).
(6) D-erythro-1-(Imidazol-4-yl)glycerol 3-phosphate <=> 3-(Imidazol-4-yl)-2-oxopropyl phosphate. D-erythro-1-(Imidazol-4-yl)glycerol 3-phosphate <=> 3-(Imidazol-4-yl)-2-oxopropyl phosphate + H2O (R03457, EC 4.2.1.19). Catalysed by imidazoleglycerol-phosphate dehydratase: hisB (IPK37_00140).
(7) 3-(Imidazol-4-yl)-2-oxopropyl phosphate <=> L-Histidinol phosphate. L-Histidinol phosphate + 2-Oxoglutarate <=> 3-(Imidazol-4-yl)-2-oxopropyl phosphate + L-Glutamate (R03243, EC 2.6.1.9). Catalysed by histidinol-phosphate aminotransferase: IPK37_00145, IPK37_04700.
(8) L-Histidinol phosphate <=> L-Histidinol. L-Histidinol phosphate + H2O <=> L-Histidinol + Orthophosphate (R03013, EC 3.1.3.15). Catalysed by histidinol-phosphatase: hisN (IPK37_14295).
(9) L-Histidinol <=> L-Histidinal. L-Histidinol + NAD+ <=> L-Histidinal + NADH + H+ (R03012, EC 1.1.1.23). Catalysed by histidinol dehydrogenase: hisD (IPK37_00150).
(10) L-Histidinal <=> L-Histidine. L-Histidinal + H2O + NAD+ <=> L-Histidine + NADH + H+ (R01163, EC 1.1.1.23). Catalysed by histidinol dehydrogenase: hisD.

## Lysine biosynthesis, succinyl-DAP pathway, aspartate => lysine (module M00016, complete in this genome)
(1) L-Aspartate <=> 4-Phospho-L-aspartate. ATP + L-Aspartate <=> ADP + 4-Phospho-L-aspartate (R00480, EC 2.7.2.4). Catalysed by aspartate kinase: IPK37_03950.
(2) 4-Phospho-L-aspartate <=> L-Aspartate 4-semialdehyde. L-Aspartate 4-semialdehyde + Orthophosphate + NADP+ <=> 4-Phospho-L-aspartate + NADPH + H+ (R02291, EC 1.2.1.11). Catalysed by aspartate-semialdehyde dehydrogenase: IPK37_03945.
(3) L-Aspartate 4-semialdehyde <=> (2S,4S)-4-Hydroxy-2,3,4,5-tetrahydrodipicolinate. L-Aspartate 4-semialdehyde + Pyruvate <=> (2S,4S)-4-Hydroxy-2,3,4,5-tetrahydrodipicolinate + H2O (R10147, EC 4.3.3.7). Catalysed by 4-hydroxy-tetrahydrodipicolinate synthase: dapA (IPK37_05530), IPK37_06110.
(4) (2S,4S)-4-Hydroxy-2,3,4,5-tetrahydrodipicolinate <=> 2,3,4,5-Tetrahydrodipicolinate. 2,3,4,5-Tetrahydrodipicolinate + NAD+ + H2O <=> (2S,4S)-4-Hydroxy-2,3,4,5-tetrahydrodipicolinate + NADH + H+ (R04198, EC 1.17.1.8). Catalysed by 4-hydroxy-tetrahydrodipicolinate reductase: IPK37_15640. Alternatively: 2,3,4,5-Tetrahydrodipicolinate + NADP+ + H2O <=> (2S,4S)-4-Hydroxy-2,3,4,5-tetrahydrodipicolinate + NADPH + H+ (R04199, EC 1.17.1.8). Catalysed by 4-hydroxy-tetrahydrodipicolinate reductase: IPK37_15640.
(5) 2,3,4,5-Tetrahydrodipicolinate <=> N-Succinyl-2-L-amino-6-oxoheptanedioate. Succinyl-CoA + 2,3,4,5-Tetrahydrodipicolinate + H2O <=> CoA + N-Succinyl-2-L-amino-6-oxoheptanedioate (R04365, EC 2.3.1.117). Catalysed by 2,3,4,5-tetrahydropyridine-2,6-dicarboxylate N-succinyltransferase: dapD (IPK37_13730).
(6) N-Succinyl-2-L-amino-6-oxoheptanedioate <=> N-Succinyl-LL-2,6-diaminoheptanedioate. N-Succinyl-LL-2,6-diaminoheptanedioate + 2-Oxoglutarate <=> N-Succinyl-2-L-amino-6-oxoheptanedioate + L-Glutamate (R04475, EC 2.6.1.17). Catalysed by acetylornithine/N-succinyldiaminopimelate aminotransferase: IPK37_00045; N-succinyldiaminopimelate aminotransferase: IPK37_00790.
(7) N-Succinyl-LL-2,6-diaminoheptanedioate <=> LL-2,6-Diaminoheptanedioate. N-Succinyl-LL-2,6-diaminoheptanedioate + H2O <=> Succinate + LL-2,6-Diaminoheptanedioate (R02734, EC 3.5.1.18). Catalysed by succinyl-diaminopimelate desuccinylase: IPK37_13745.
(8) LL-2,6-Diaminoheptanedioate <=> meso-2,6-Diaminoheptanedioate (R02735, EC 5.1.1.7). Catalysed by diaminopimelate epimerase: IPK37_15805.
(9) meso-2,6-Diaminoheptanedioate <=> L-Lysine. meso-2,6-Diaminoheptanedioate <=> L-Lysine + CO2 (R00451, EC 4.1.1.20). Catalysed by diaminopimelate decarboxylase: lysA (IPK37_01885).

## Cobalamin biosynthesis, cobyrinate a,c-diamide => cobalamin (module M00122, complete in this genome)
(1) Cob(II)yrinate a,c diamide <=> Adenosyl cobyrinate a,c diamide. 2 ATP + 2 Cob(II)yrinate a,c diamide + [Reduced NADPH---hemoprotein reductase] <=> 2 Triphosphate + 2 Adenosyl cobyrinate a,c diamide + [Oxidized NADPH---hemoprotein reductase] (R12184, EC 2.5.1.17). Catalysed by cob(I)alamin adenosyltransferase: IPK37_01680; cob(I)alamin adenosyltransferase: cobO (IPK37_06590).
(2) Adenosyl cobyrinate a,c diamide <=> Adenosyl cobyrinate hexaamide. Adenosyl cobyrinate a,c diamide + 4 L-Glutamine + 4 ATP + 4 H2O <=> Adenosyl cobyrinate hexaamide + 4 L-Glutamate + 4 Orthophosphate + 4 ADP (R05225, EC 6.3.5.10). Catalysed by adenosylcobyric acid synthase: IPK37_03875.
(3) Adenosyl cobyrinate hexaamide <=> Adenosyl cobinamide. ATP + Adenosyl cobyrinate hexaamide + (R)-1-Aminopropan-2-ol <=> ADP + Orthophosphate + Adenosyl cobinamide (R07302, EC 6.3.1.10). Catalysed by adenosylcobinamide-phosphate synthase: IPK37_03880.
(4) Adenosyl cobinamide <=> Adenosyl cobinamide phosphate. Adenosyl cobinamide + ATP <=> Adenosyl cobinamide phosphate + ADP (R05221, EC 2.7.1.156). Catalysed by adenosylcobinamide kinase / adenosylcobinamide-phosphate guanylyltransferase: cobU (IPK37_18365). Alternatively: Adenosyl cobinamide + GTP <=> Adenosyl cobinamide phosphate + GDP (R06558, EC 2.7.1.156). Catalysed by adenosylcobinamide kinase / adenosylcobinamide-phosphate guanylyltransferase: cobU.
Alternative to steps 3-4: Adenosyl cobyrinate hexaamide <=> Adenosyl cobinamide phosphate. Adenosyl cobyrinate hexaamide + D-1-Aminopropan-2-ol O-phosphate + ATP <=> Adenosyl cobinamide phosphate + ADP + Orthophosphate (R06529, EC 6.3.1.10). Catalysed by adenosylcobinamide-phosphate synthase: IPK37_03880.
(5) Adenosyl cobinamide phosphate <=> Adenosine-GDP-cobinamide. Adenosyl cobinamide phosphate + GTP <=> Adenosine-GDP-cobinamide + Diphosphate (R05222, EC 2.7.7.62). Catalysed by adenosylcobinamide kinase / adenosylcobinamide-phosphate guanylyltransferase: cobU.
(6) New starting compound: Dimethylbenzimidazole <=> N1-(5-Phospho-alpha-D-ribosyl)-5,6-dimethylbenzimidazole. Nicotinate D-ribonucleotide + Dimethylbenzimidazole <=> Nicotinate + N1-(5-Phospho-alpha-D-ribosyl)-5,6-dimethylbenzimidazole + H+ (R04148, EC 2.4.2.21). Catalysed by nicotinate-nucleotide--dimethylbenzimidazole phosphoribosyltransferase: bluB (IPK37_00575), cobT (IPK37_02745).
(7) N1-(5-Phospho-alpha-D-ribosyl)-5,6-dimethylbenzimidazole <=> alpha-Ribazole. N1-(5-Phospho-alpha-D-ribosyl)-5,6-dimethylbenzimidazole + H2O <=> alpha-Ribazole + Orthophosphate (R04594, EC 3.1.3.73). Catalysed by ribonuclease H / adenosylcobalamin/alpha-ribazole phosphatase: IPK37_16790.
(8) Adenosine-GDP-cobinamide + alpha-Ribazole <=> Cobamide coenzyme. Cobamide coenzyme + GMP <=> Adenosine-GDP-cobinamide + alpha-Ribazole (R05223, EC 2.7.8.26). Catalysed by adenosylcobinamide-GDP ribazoletransferase: IPK37_02750.

## Methionine biosynthesis, aspartate => homoserine => methionine (module M00017, complete in this genome)
(1) L-Aspartate <=> 4-Phospho-L-aspartate. Reaction R00480 (IPK37_03950), as in step 1 of module M00016.
(2) 4-Phospho-L-aspartate <=> L-Aspartate 4-semialdehyde. Reaction R02291 (IPK37_03945), as in step 2 of module M00016.
(3) L-Aspartate 4-semialdehyde <=> L-Homoserine. L-Homoserine + NAD+ <=> L-Aspartate 4-semialdehyde + NADH + H+ (R01773, EC 1.1.1.3). Catalysed by homoserine dehydrogenase: IPK37_01880. Alternatively: L-Homoserine + NADP+ <=> L-Aspartate 4-semialdehyde + NADPH + H+ (R01775, EC 1.1.1.3). Catalysed by homoserine dehydrogenase: IPK37_01880.
(4) L-Homoserine <=> O-Succinyl-L-homoserine. Succinyl-CoA + L-Homoserine <=> CoA + O-Succinyl-L-homoserine (R01777, EC 2.3.1.46). Catalysed by homoserine O-succinyltransferase/O-acetyltransferase: metA (IPK37_09915).
(5) O-Succinyl-L-homoserine <=> L-Cystathionine. O-Succinyl-L-homoserine + L-Cysteine <=> L-Cystathionine + Succinate (R03260, EC 2.5.1.48). Catalysed by cystathionine gamma-synthase: metB (IPK37_05770).
(6) From the product of step 3: L-Homoserine <=> O-Phospho-L-homoserine. ATP + L-Homoserine <=> ADP + O-Phospho-L-homoserine (R01771, EC 2.7.1.39). Catalysed by homoserine kinase: IPK37_01870.
(7) O-Phospho-L-homoserine <=> L-Cystathionine. Reaction R13363. No gene is listed for this step.
(8) L-Cystathionine <=> L-Homocysteine. L-Cystathionine + H2O <=> L-Homocysteine + Ammonia + Pyruvate (R01286, EC 4.4.1.13). Catalysed by cysteine-S-conjugate beta-lyase: IPK37_08310.
(9) L-Homocysteine <=> L-Methionine. 5-Methyltetrahydrofolate + L-Homocysteine <=> Tetrahydrofolate + L-Methionine (R00946, EC 2.1.1.13). Catalysed by 5-methyltetrahydrofolate--homocysteine methyltransferase: metH (IPK37_17445).

## C5 isoprenoid biosynthesis, non-mevalonate pathway (module M00096, complete in this genome)
(1) D-Glyceraldehyde 3-phosphate + Pyruvate <=> 1-Deoxy-D-xylulose 5-phosphate. Pyruvate + D-Glyceraldehyde 3-phosphate <=> 1-Deoxy-D-xylulose 5-phosphate + CO2 (R05636, EC 2.2.1.7). Catalysed by 1-deoxy-D-xylulose-5-phosphate synthase: IPK37_18695.
(2) 1-Deoxy-D-xylulose 5-phosphate <=> 2-C-Methyl-D-erythritol 4-phosphate. 2-C-Methyl-D-erythritol 4-phosphate + NADP+ <=> 1-Deoxy-D-xylulose 5-phosphate + NADPH + H+ (R05688, EC 1.1.1.267). Catalysed by 1-deoxy-D-xylulose-5-phosphate reductoisomerase: IPK37_00690.
(3) 2-C-Methyl-D-erythritol 4-phosphate <=> 4-(Cytidine 5'-diphospho)-2-C-methyl-D-erythritol. 2-C-Methyl-D-erythritol 4-phosphate + CTP <=> 4-(Cytidine 5'-diphospho)-2-C-methyl-D-erythritol + Diphosphate (R05633, EC 2.7.7.60). Catalysed by 2-C-methyl-D-erythritol 4-phosphate cytidylyltransferase: IPK37_11260.
(4) 4-(Cytidine 5'-diphospho)-2-C-methyl-D-erythritol <=> 2-Phospho-4-(cytidine 5'-diphospho)-2-C-methyl-D-erythritol. 4-(Cytidine 5'-diphospho)-2-C-methyl-D-erythritol + ATP <=> 2-Phospho-4-(cytidine 5'-diphospho)-2-C-methyl-D-erythritol + ADP (R05634, EC 2.7.1.148). Catalysed by 4-diphosphocytidyl-2-C-methyl-D-erythritol kinase: IPK37_12575.
(5) 2-Phospho-4-(cytidine 5'-diphospho)-2-C-methyl-D-erythritol <=> 2-C-Methyl-D-erythritol 2,4-cyclodiphosphate. 2-Phospho-4-(cytidine 5'-diphospho)-2-C-methyl-D-erythritol <=> 2-C-Methyl-D-erythritol 2,4-cyclodiphosphate + CMP (R05637, EC 4.6.1.12). Catalysed by 2-C-methyl-D-erythritol 2,4-cyclodiphosphate synthase: IPK37_11270.
(6) 2-C-Methyl-D-erythritol 2,4-cyclodiphosphate <=> 1-Hydroxy-2-methyl-2-butenyl 4-diphosphate. 2-C-Methyl-D-erythritol 2,4-cyclodiphosphate + 2 Reduced ferredoxin <=> 1-Hydroxy-2-methyl-2-butenyl 4-diphosphate + H2O + 2 Oxidized ferredoxin (R08689, EC 1.17.7.1). Catalysed by (E)-4-hydroxy-3-methylbut-2-enyl-diphosphate synthase: ispG (IPK37_00680). Alternatively: 1-Hydroxy-2-methyl-2-butenyl 4-diphosphate + H2O + Oxidized flavodoxin <=> 2-C-Methyl-D-erythritol 2,4-cyclodiphosphate + Reduced flavodoxin (R10859, EC 1.17.7.3). Catalysed by (E)-4-hydroxy-3-methylbut-2-enyl-diphosphate synthase: ispG.
(7) 1-Hydroxy-2-methyl-2-butenyl 4-diphosphate <=> Isopentenyl diphosphate. 1-Hydroxy-2-methyl-2-butenyl 4-diphosphate + 2 Reduced ferredoxin + 2 H+ <=> Isopentenyl diphosphate + 2 Oxidized ferredoxin + H2O (R05884, EC 1.17.7.4). Catalysed by 4-hydroxy-3-methylbut-2-en-1-yl diphosphate reductase: IPK37_13525.
(8) Isopentenyl diphosphate <=> Dimethylallyl diphosphate (R01123, EC 5.3.3.2). Catalysed by isopentenyl-diphosphate Delta-isomerase: idi (IPK37_07930).

## Heme biosynthesis, bacteria, glutamyl-tRNA => coproporphyrin III => heme (module M00926, complete in this genome)
(1) L-Glutamyl-tRNA(Glu) <=> (S)-4-Amino-5-oxopentanoate. L-Glutamyl-tRNA(Glu) + NADPH + H+ <=> (S)-4-Amino-5-oxopentanoate + tRNA(Glu) + NADP+ (R04109, EC 1.2.1.70). Catalysed by glutamyl-tRNA reductase: IPK37_02905.
(2) (S)-4-Amino-5-oxopentanoate <=> 5-Aminolevulinate. 5-Aminolevulinate <=> (S)-4-Amino-5-oxopentanoate (R02272, EC 5.4.3.8). Catalysed by glutamate-1-semialdehyde 2,1-aminomutase: hemL (IPK37_02875).
(3) 5-Aminolevulinate <=> Porphobilinogen. 2 5-Aminolevulinate <=> Porphobilinogen + 2 H2O (R00036, EC 4.2.1.24). Catalysed by porphobilinogen synthase: hemB (IPK37_02890).
(4) Porphobilinogen <=> Hydroxymethylbilane. 4 Porphobilinogen + H2O <=> Hydroxymethylbilane + 4 Ammonia (R00084, EC 2.5.1.61). Catalysed by hydroxymethylbilane synthase: hemC (IPK37_02900).
(5) Hydroxymethylbilane <=> Uroporphyrinogen III. Hydroxymethylbilane <=> Uroporphyrinogen III + H2O (R03165, EC 4.2.1.75). Catalysed by uroporphyrinogen III methyltransferase / synthase: IPK37_02895.
(6) Uroporphyrinogen III <=> Coproporphyrinogen III. Uroporphyrinogen III <=> Coproporphyrinogen III + 4 CO2 (R03197, EC 4.1.1.37). Catalysed by uroporphyrinogen decarboxylase: hemE (IPK37_18620).
(7) Coproporphyrinogen III <=> Coproporphyrin III. Coproporphyrinogen III + 3 Oxygen <=> Coproporphyrin III + 3 Hydrogen peroxide (R04178, EC 1.3.3.15). Catalysed by protoporphyrinogen/coproporphyrinogen III oxidase: hemG (IPK37_02625).
(8) Coproporphyrin III <=> Fe-coproporphyrin III. Fe-coproporphyrin III + 2 H+ <=> Coproporphyrin III + Fe2+ (R11329, EC 4.99.1.9). Catalysed by protoporphyrin/coproporphyrin ferrochelatase: IPK37_18795.
(9) Fe-coproporphyrin III <=> Heme. Fe-coproporphyrin III + 2 Hydrogen peroxide <=> Heme + 2 CO2 + 4 H2O (R11522, EC 1.3.98.5). Catalysed by hydrogen peroxide-dependent heme synthase: IPK37_18610.

## Shikimate pathway, phosphoenolpyruvate + erythrose-4P => chorismate (module M00022, complete in this genome)
(1) Phosphoenolpyruvate + D-Erythrose 4-phosphate <=> 2-Dehydro-3-deoxy-D-arabino-heptonate 7-phosphate. Phosphoenolpyruvate + D-Erythrose 4-phosphate + H2O <=> 2-Dehydro-3-deoxy-D-arabino-heptonate 7-phosphate + Orthophosphate (R01826, EC 2.5.1.54). Catalysed by 3-deoxy-7-phosphoheptulonate synthase: IPK37_18995.
(2) 2-Dehydro-3-deoxy-D-arabino-heptonate 7-phosphate <=> 3-Dehydroquinate. 2-Dehydro-3-deoxy-D-arabino-heptonate 7-phosphate <=> 3-Dehydroquinate + Orthophosphate (R03083, EC 4.2.3.4). Catalysed by 3-dehydroquinate synthase: IPK37_19525.
(3) 3-Dehydroquinate <=> 3-Dehydroshikimate. 3-Dehydroquinate <=> 3-Dehydroshikimate + H2O (R03084, EC 4.2.1.10). Catalysed by 3-dehydroquinate dehydratase II: aroQ (IPK37_06120).
(4) 3-Dehydroshikimate <=> Shikimate. Shikimate + NADP+ <=> 3-Dehydroshikimate + NADPH + H+ (R02413, EC 1.1.1.25). Catalysed by shikimate dehydrogenase: IPK37_07690.
(5) Shikimate <=> Shikimate 3-phosphate. ATP + Shikimate <=> ADP + Shikimate 3-phosphate (R02412, EC 2.7.1.71). Catalysed by shikimate kinase: IPK37_19530.
(6) Shikimate 3-phosphate <=> 5-O-(1-Carboxyvinyl)-3-phosphoshikimate. Phosphoenolpyruvate + Shikimate 3-phosphate <=> Orthophosphate + 5-O-(1-Carboxyvinyl)-3-phosphoshikimate (R03460, EC 2.5.1.19). Catalysed by 3-phosphoshikimate 1-carboxyvinyltransferase: aroA (IPK37_14330).
